Biosynthesis of unsaturated fatty acids in Aggregatibacter actinomycetemcomitans ANH9381
Subsystem of Path2Models BMID000000140347, a genome-scale metabolic model of Aggregatibacter actinomycetemcomitans ANH9381. It holds 8 reactions and 12 genes.
The model assigns no subsystems; reactions are grouped by the KEGG pathway of their KEGG reaction, so a group may be only a fragment of its pathway. Arrows are two-way because the pipeline did not curate directions.

reaction | equation | compartment | EC | gene rule | PMID
R07765 | H(+) + NADH(2-) + (2E)-Octadecenoyl-[acp] <-> Octadecanoyl-[acyl-carrier protein] + NAD(+) | intracellular | 1.3.1.93 | ANH9381_1396 | -
R07764 | H2O + (2E)-Octadecenoyl-[acp] <-> 3-Hydroxyoctadecanoyl-[acp] | intracellular | 4.2.1.134 | ANH9381_0578 | -
R07763 | H(+) + 3-Oxostearoyl-[acp] + NADPH <-> 3-Hydroxyoctadecanoyl-[acp] + NADP(+) | intracellular | 1.1.1.100 | ANH9381_0332 or ANH9381_0858 | -
R07759 | H(+) + 3-oxooctadecanoyl-CoA(4-) + NADPH <-> 3-hydroxyoctadecanoyl-CoA(4-) + NADP(+) | intracellular | 1.1.1.-, 1.1.1.211, 1.1.1.330 | ANH9381_0332 or ANH9381_0858 | -
R07762 | CO(2) + 3-Oxostearoyl-[acp] + holo-[acyl-carrier protein] <-> carboxyacetyl-[acyl-carrier protein] + palmitoyl-[acyl-carrier protein] | intracellular | 2.3.1.179, 2.3.1.199, 2.3.1.41 | ANH9381_0859 or ANH9381_0856 or ANH9381_1167 | -
Palmitoyl-CoA hydrolase | H2O + palmitoyl-CoA <-> H(+) + palmitate + CoA | intracellular | 3.1.2.2, 3.1.2.22 | ANH9381_1156 or ANH9381_2060 or ANH9381_0309 or ANH9381_2051 or MetaCyc_GHNV_195_MONOMER | -
Stearoyl-CoA hydrolase | H2O + stearoyl-CoA(4-) <-> H(+) + CoA + stearate | intracellular | 3.1.2.2, 3.1.2.20 | ANH9381_2060 | -
Oleoyl-CoA hydrolase | H2O + oleoyl-CoA(4-) <-> H(+) + CoA + oleate | intracellular | 3.1.2.-, 3.1.2.2, 3.1.2.20 | ANH9381_2060 | -

Genes: ANH9381_1396, ANH9381_0578, ANH9381_0859, ANH9381_0856, ANH9381_1167, ANH9381_0332, ANH9381_0858, ANH9381_1156, ANH9381_2060, ANH9381_0309, ANH9381_2051, MetaCyc_GHNV_195_MONOMER